Organism: Bos taurus
Category: Metabolite Pathway / Metabolic
Propagated by homology from SMP0021738

Summary:
A triglyceride (TG, triacylglycerol, TAG, or triacylglyceride) is an ester derived from glycerol and three fatty acids. Triglycerides are the main constituents of body fat in humans and other animals, as well as vegetable fat. They are also present in the blood to enable the bidirectional transference of adipose fat and blood glucose from the liver, and are a major component of human skin oils. (Wikipedia) De novo biosynthesis of triglycerides is also known as the phosphatidic acid pathway, and it is mainly associated with the liver and adipose tissue. All membrane-localized enzymes are coloured dark green in the image. First, dihydroxyacetone phosphate (or glycerone phosphate) from glycolysis is used by the cytosolic enzyme glycerol-3-phosphate dehydrogenase [NAD(+)] to synthesize sn-glycerol 3-phosphate. Second, the mitochondrial outer membrane enzyme glycerol-3-phosphate acyltransferase esterifies an acyl-group to the sn-1 position of sn-glycerol 3-phosphate to form 1-acyl-sn-glycerol 3-phosphate (lysophosphatidic acid or LPA). The next three steps are localized to the endoplasmic reticulum membrane. The enzyme 1-acyl-sn-glycerol-3-phosphate acyltransferase converts LPA into phosphatidic acid (1,2-diacyl-sn-glycerol 3-phosphate) by esterifying an acyl-group to the sn-2 position of the glycerol backbone. Next, magnesium-dependent phosphatidate phosphatase catalyzes the conversion of phosphatidic acid into diacylglycerol. Last, the enzyme diacylglycerol O-acyltransferase synthesizes triacylglycerol from diacylglycerol and a fatty acyl-CoA.

Reactions among these elements:
1. Dihydroxyacetone phosphate + NADH => Glycerol 3-phosphate + NAD; catalysed by Glycerol-3-phosphate dehydrogenase [NAD(+)], cytoplasmic (GPD1)
2. cis-Vaccenoyl-CoA + Glycerol 3-phosphate => Coenzyme A + LysoPA(18:1(11Z)/0:0); catalysed by Glycerol-3-phosphate acyltransferase (GNPAT), glycerol-3-phosphate acyltransferase
3. LysoPA(18:1(11Z)/0:0) + Eicosanoyl-CoA => Coenzyme A + PA(18:1(11Z)/20:0); catalysed by 1-Acyl-sn-glycerol-3-phosphate acyltransferase (AGPAT1)
4. PA(18:1(11Z)/20:0) + Water => DG(18:1(11Z)/20:0/0:0) + Phosphate; catalysed by Phosphatidate phosphatase
5. DG(18:1(11Z)/20:0/0:0) + α-Linolenoyl-CoA => TG(18:1(11Z)/20:0/18:3(9Z,12Z,15Z)) + Coenzyme A; catalysed by Diacylglycerol O-acyltransferase

Proteins:
Glycerol-3-phosphate dehydrogenase [NAD(+)], cytoplasmic (GPD1, Q5EA88)

Metabolites:
cis-Vaccenoyl-CoA; Coenzyme A; DG(18:1(11Z)/20:0/0:0); Dihydroxyacetone phosphate; Eicosanoyl-CoA; Glycerol 3-phosphate; Hydrogen Ion; LysoPA(18:1(11Z)/0:0); NAD; NADH; PA(18:1(11Z)/20:0); Phosphate; TG(18:1(11Z)/20:0/18:3(9Z,12Z,15Z)); Water; α-Linolenoyl-CoA

References:
PMID 16305752, PMID 16276094, PMID 11860120, PMID 19393038, PMID 11827942, PMID 12077321

Pathway: De Novo Triacylglycerol Biosynthesis TG(18:1(11Z)/20:0/18:3(9Z,12Z,15Z)) (SMP0154762)